Folate biosynthesis in an organism or community that the file does not name
Subsystem of bin3.mdl (vicru93/Community-scale-metabolic-modelling-in-AD), a genome-scale metabolic model of an organism or community that the file does not name. It holds 3 reactions and 3 genes.
The model file names no subsystems; reactions are grouped by the subsystem or pathway that their identifiers have in BiGG, VMH, KEGG or MetaCyc, so a group may be only a fragment of its pathway.

- 3 H2O + 7,8-Dihydroneopterin 3'-triphosphate -> 3 Phosphate + 3 H+ + Dihydroneopterin in the cytosol. 2-Amino-4-hydroxy-6-(erythro-1,2,3-trihydroxypropyl) dihydropteridine triphosphate phosphohydrolase (alkaline optimum) (EC 3.1.3.1), encoded by Clostridiales_bacterium.CDS.247_mRNA and Clostridiales_bacterium.CDS.247. KEGG R04620; MetaNetX MNXR139295.
- ATP + L-Glutamate + Dihydropteroate -> ADP + Phosphate + H+ + Dihydrofolate in the cytosol. 7,8-dihydropteroate:L-glutamate ligase (ADP-forming) (EC 6.3.2.12, 6.3.2.17), encoded by Clostridiales_bacterium.CDS.1669. Rhea 23587, 23585; KEGG R02237; MetaNetX MNXR140043, MNXR138234.
- ATP + L-Glutamate + Tetrahydrofolate -> ADP + Phosphate + H+ + THF-L-glutamate in the cytosol. Tetrahydrofolate:L-glutamate gamma-ligase (ADP-forming) (EC 6.3.2.17), encoded by Clostridiales_bacterium.CDS.1669. KEGG R00942; MetaNetX MNXR139015.